One subsystem of GCA_000742135.1 (dienerlab/2026_strain_course), a genome-scale metabolic model of an organism or community that the file does not name: 9 reactions and 6 genes.

reaction | equation | compartment | EC | gene rule | PMID
ATP:nicotinamide-nucleotide adenylyltransferase | ATP + Nicotinamide ribonucleotide <=> PPi + NAD | cytosol | 2.7.7.1 | KN046818_1_1160 or KN046818_1_446 | -
L-aspartate:NAD+ oxidoreductase (deaminating) | H2O + NAD + L-Aspartate <=> H+ + NH3 + NADH + Oxaloacetate | cytosol | 1.4.1.21 | KN046818_1_3189 | -
L-aspartate:NADP+ oxidoreductase (deaminating) | H2O + NADP + L-Aspartate <=> H+ + NH3 + NADPH + Oxaloacetate | cytosol | 1.4.1.21 | KN046818_1_3189 | -
L-aspartate:NADP+ oxidoreductase (deaminating) | NADP + L-Aspartate => 2 H+ + NADPH + Iminoaspartate | cytosol | 1.4.1.21 | KN046818_1_3189 | -
glycerone phosphate:iminosuccinate alkyltransferase (cyclizing) | Iminoaspartate + Glycerone-phosphate => 2 H2O + Phosphate + Quinolinate | cytosol | 2.5.1.72 | KN046818_1_1232 | -
Nicotinate-nucleotide:pyrophosphate phosphoribosyltransferase (carboxylating) | H+ + PRPP + Quinolinate => PPi + CO2 + Nicotinate ribonucleotide | cytosol | 2.4.2.19 | KN046818_1_568 | -
ATP:nicotinamide-nucleotide adenylyltransferase | ATP + Nicotinate ribonucleotide <=> PPi + Deamido-NAD | cytosol | 2.7.7.1 | KN046818_1_1160 or KN046818_1_446 | -
deamido-NAD+:ammonia ligase (AMP-forming) | NH3 + ATP + Deamido-NAD => PPi + 2 H+ + AMP + NAD | cytosol | 6.3.1.5 | KN046818_1_1749 | -
L-aspartate:NAD+ oxidoreductase (deaminating) | NAD + L-Aspartate => 2 H+ + NADH + Iminoaspartate | cytosol | 1.4.1.21 | KN046818_1_3189 | -

Subsystem: NAD de novo biosynthesis III